Biosynthesis of amino acids - Cellulomonas wangsupingiae
KEGG pathway cwn01230
Organism: Cellulomonas wangsupingiae (Prokaryotes > Bacteria > Actinomycetota > Cellulomonas)
Genes are placed on KEGG's reference pathway by orthology. The organism may not use every step.
Class: Pathway map

[Valine/isoleucine biosynthesis, pyruvate => valine / 2-oxobutanoate => isoleucine (module M00019, complete in this genome)]
1. Pyruvate => (S)-2-Acetolactate. (S)-2-Acetolactate + CO2 <=> 2 Pyruvate (R00226, EC 2.2.1.6). Catalysed by acetolactate synthase I/II/III large subunit: NP075_05885; acetolactate synthase I/III small subunit: ilvN (NP075_05890).
2. (S)-2-Acetolactate <=> 3-Hydroxy-3-methyl-2-oxobutanoic acid (R05071, EC 1.1.1.86). Catalysed by ketol-acid reductoisomerase: ilvC (NP075_05895).
3. 3-Hydroxy-3-methyl-2-oxobutanoic acid => (R)-2,3-Dihydroxy-3-methylbutanoate. (R)-2,3-Dihydroxy-3-methylbutanoate + NADP+ <=> 3-Hydroxy-3-methyl-2-oxobutanoic acid + NADPH + H+ (R04440, EC 1.1.1.86). Catalysed by ketol-acid reductoisomerase: ilvC.
- Alternative to steps 2-3: (S)-2-Acetolactate => (R)-2,3-Dihydroxy-3-methylbutanoate. (R)-2,3-Dihydroxy-3-methylbutanoate + NADP+ <=> (S)-2-Acetolactate + NADPH + H+ (R04439, EC 1.1.1.86). Catalysed by ketol-acid reductoisomerase: ilvC.
4. (R)-2,3-Dihydroxy-3-methylbutanoate => 3-Methyl-2-oxobutanoic acid. (R)-2,3-Dihydroxy-3-methylbutanoate <=> 3-Methyl-2-oxobutanoic acid + H2O (R04441, EC 4.2.1.9). Catalysed by dihydroxy-acid dehydratase: ilvD (NP075_05795), ilvD (NP075_05805).
5. 3-Methyl-2-oxobutanoic acid <=> L-Valine. L-Valine + 2-Oxoglutarate <=> 3-Methyl-2-oxobutanoic acid + L-Glutamate (R01214, EC 2.6.1.42). Catalysed by branched-chain amino acid aminotransferase: NP075_05910, NP075_09300.
6. New starting compound: 2-Oxobutanoate => (S)-2-Aceto-2-hydroxybutanoate. Pyruvate + 2-Oxobutanoate <=> (S)-2-Aceto-2-hydroxybutanoate + CO2 (R08648, EC 2.2.1.6). Catalysed by acetolactate synthase I/II/III large subunit: NP075_05885; acetolactate synthase I/III small subunit: ilvN.
7. (S)-2-Aceto-2-hydroxybutanoate <=> (R)-3-Hydroxy-3-methyl-2-oxopentanoate (R05069, EC 1.1.1.86). Catalysed by ketol-acid reductoisomerase: ilvC.
8. (R)-3-Hydroxy-3-methyl-2-oxopentanoate => (R)-2,3-Dihydroxy-3-methylpentanoate. (R)-2,3-Dihydroxy-3-methylpentanoate + NADP+ <=> (R)-3-Hydroxy-3-methyl-2-oxopentanoate + NADPH + H+ (R05068, EC 1.1.1.86). Catalysed by ketol-acid reductoisomerase: ilvC.
9. (R)-2,3-Dihydroxy-3-methylpentanoate => (S)-3-Methyl-2-oxopentanoic acid. (R)-2,3-Dihydroxy-3-methylpentanoate <=> (S)-3-Methyl-2-oxopentanoic acid + H2O (R05070, EC 4.2.1.9). Catalysed by dihydroxy-acid dehydratase: ilvD.
10. (S)-3-Methyl-2-oxopentanoic acid <=> L-Isoleucine. L-Isoleucine + 2-Oxoglutarate <=> (S)-3-Methyl-2-oxopentanoic acid + L-Glutamate (R02199, EC 2.6.1.42). Catalysed by branched-chain amino acid aminotransferase: NP075_05910, NP075_09300.

[Lysine biosynthesis, succinyl-DAP pathway, aspartate => lysine (module M00016, complete in this genome)]
1. L-Aspartate => 4-Phospho-L-aspartate. ATP + L-Aspartate <=> ADP + 4-Phospho-L-aspartate (R00480, EC 2.7.2.4). Catalysed by aspartate kinase: NP075_16620.
2. 4-Phospho-L-aspartate => L-Aspartate 4-semialdehyde. L-Aspartate 4-semialdehyde + Orthophosphate + NADP+ <=> 4-Phospho-L-aspartate + NADPH + H+ (R02291, EC 1.2.1.11). Catalysed by aspartate-semialdehyde dehydrogenase: NP075_16615.
3. L-Aspartate 4-semialdehyde => (2S,4S)-4-Hydroxy-2,3,4,5-tetrahydrodipicolinate. L-Aspartate 4-semialdehyde + Pyruvate <=> (2S,4S)-4-Hydroxy-2,3,4,5-tetrahydrodipicolinate + H2O (R10147, EC 4.3.3.7). Catalysed by 4-hydroxy-tetrahydrodipicolinate synthase: dapA (NP075_07820).
4. (2S,4S)-4-Hydroxy-2,3,4,5-tetrahydrodipicolinate => 2,3,4,5-Tetrahydrodipicolinate. 2,3,4,5-Tetrahydrodipicolinate + NAD+ + H2O <=> (2S,4S)-4-Hydroxy-2,3,4,5-tetrahydrodipicolinate + NADH + H+ (R04198, EC 1.17.1.8). Catalysed by 4-hydroxy-tetrahydrodipicolinate reductase: dapB (NP075_07780). Alternatively: 2,3,4,5-Tetrahydrodipicolinate + NADP+ + H2O <=> (2S,4S)-4-Hydroxy-2,3,4,5-tetrahydrodipicolinate + NADPH + H+ (R04199, EC 1.17.1.8). Catalysed by 4-hydroxy-tetrahydrodipicolinate reductase: dapB.
5. 2,3,4,5-Tetrahydrodipicolinate => N-Succinyl-2-L-amino-6-oxoheptanedioate. Succinyl-CoA + 2,3,4,5-Tetrahydrodipicolinate + H2O <=> CoA + N-Succinyl-2-L-amino-6-oxoheptanedioate (R04365, EC 2.3.1.117). Catalysed by 2,3,4,5-tetrahydropyridine-2,6-dicarboxylate N-succinyltransferase: dapD (NP075_05100).
6. N-Succinyl-2-L-amino-6-oxoheptanedioate => N-Succinyl-LL-2,6-diaminoheptanedioate. N-Succinyl-LL-2,6-diaminoheptanedioate + 2-Oxoglutarate <=> N-Succinyl-2-L-amino-6-oxoheptanedioate + L-Glutamate (R04475, EC 2.6.1.17). Catalysed by acetylornithine/N-succinyldiaminopimelate aminotransferase: NP075_08395; N-succinyldiaminopimelate aminotransferase: NP075_05345.
7. N-Succinyl-LL-2,6-diaminoheptanedioate => LL-2,6-Diaminoheptanedioate. N-Succinyl-LL-2,6-diaminoheptanedioate + H2O <=> Succinate + LL-2,6-Diaminoheptanedioate (R02734, EC 3.5.1.18). Catalysed by succinyl-diaminopimelate desuccinylase: dapE (NP075_05105).
8. LL-2,6-Diaminoheptanedioate <=> meso-2,6-Diaminoheptanedioate (R02735, EC 5.1.1.7). Catalysed by diaminopimelate epimerase: dapF (NP075_07965).
9. meso-2,6-Diaminoheptanedioate => L-Lysine. meso-2,6-Diaminoheptanedioate <=> L-Lysine + CO2 (R00451, EC 4.1.1.20). Catalysed by diaminopimelate decarboxylase: lysA (NP075_05395), NP075_08710.

[Methionine biosynthesis, aspartate => homoserine => methionine (module M00017, complete in this genome)]
1. L-Aspartate => 4-Phospho-L-aspartate. Reaction R00480 (NP075_16620), as in step 1 of module M00016.
2. 4-Phospho-L-aspartate => L-Aspartate 4-semialdehyde. Reaction R02291 (NP075_16615), as in step 2 of module M00016.
3. L-Aspartate 4-semialdehyde => L-Homoserine. L-Homoserine + NAD+ <=> L-Aspartate 4-semialdehyde + NADH + H+ (R01773, EC 1.1.1.3). Catalysed by homoserine dehydrogenase: NP075_05405. Alternatively: L-Homoserine + NADP+ <=> L-Aspartate 4-semialdehyde + NADPH + H+ (R01775, EC 1.1.1.3). Catalysed by homoserine dehydrogenase: NP075_05405.
4. L-Homoserine => O-Succinyl-L-homoserine. Succinyl-CoA + L-Homoserine <=> CoA + O-Succinyl-L-homoserine (R01777, EC 2.3.1.46). Catalysed by homoserine O-acetyltransferase/O-succinyltransferase: NP075_03140.
5. O-Succinyl-L-homoserine => L-Cystathionine. O-Succinyl-L-homoserine + L-Cysteine <=> L-Cystathionine + Succinate (R03260, EC 2.5.1.48). Catalysed by cystathionine gamma-synthase: NP075_04850, NP075_12055.
6. From the product of step 3: L-Homoserine => O-Phospho-L-homoserine. ATP + L-Homoserine <=> ADP + O-Phospho-L-homoserine (R01771, EC 2.7.1.39). Catalysed by homoserine kinase: thrB (NP075_05415).
7. O-Phospho-L-homoserine => L-Cystathionine. Reaction R13363. No gene is listed for this step.
8. L-Cystathionine => L-Homocysteine. L-Cystathionine + H2O <=> L-Homocysteine + Ammonia + Pyruvate (R01286, EC 4.4.1.13). Catalysed by cysteine-S-conjugate beta-lyase: NP075_00485.
9. L-Homocysteine => L-Methionine. 5-Methyltetrahydropteroyltri-L-glutamate + L-Homocysteine <=> Tetrahydropteroyltri-L-glutamate + L-Methionine (R04405, EC 2.1.1.14). Catalysed by 5-methyltetrahydropteroyltriglutamate--homocysteine methyltransferase: metE (NP075_00490).

[Histidine biosynthesis, PRPP => histidine (module M00026, complete in this genome)]
1. 5-Phospho-alpha-D-ribose 1-diphosphate => 1-(5-Phospho-D-ribosyl)-ATP. 1-(5-Phospho-D-ribosyl)-ATP + Diphosphate <=> ATP + 5-Phospho-alpha-D-ribose 1-diphosphate (R01071, EC 2.4.2.17). Catalysed by ATP phosphoribosyltransferase: hisG (NP075_09725).
2. 1-(5-Phospho-D-ribosyl)-ATP => Phosphoribosyl-AMP. 1-(5-Phospho-D-ribosyl)-ATP + H2O <=> Phosphoribosyl-AMP + Diphosphate (R04035, EC 3.6.1.31). Catalysed by phosphoribosyl-ATP pyrophosphohydrolase: NP075_09720.
3. Phosphoribosyl-AMP => 5-(5-Phospho-D-ribosylaminoformimino)-1-(5-phosphoribosyl)-imidazole-4-carboxamide. Phosphoribosyl-AMP + H2O <=> 5-(5-Phospho-D-ribosylaminoformimino)-1-(5-phosphoribosyl)-imidazole-4-carboxamide (R04037, EC 3.5.4.19). Catalysed by phosphoribosyl-AMP cyclohydrolase: hisI (NP075_10435).
4. 5-(5-Phospho-D-ribosylaminoformimino)-1-(5-phosphoribosyl)-imidazole-4-carboxamide <=> N-(5'-Phospho-D-1'-ribulosylformimino)-5-amino-1-(5''-phospho-D-ribosyl)-4-imidazolecarboxamide (R04640, EC 5.3.1.16). Catalysed by phosphoribosyl isomerase A: priA (NP075_08260).
5. N-(5'-Phospho-D-1'-ribulosylformimino)-5-amino-1-(5''-phospho-D-ribosyl)-4-imidazolecarboxamide => D-erythro-1-(Imidazol-4-yl)glycerol 3-phosphate. N-(5'-Phospho-D-1'-ribulosylformimino)-5-amino-1-(5''-phospho-D-ribosyl)-4-imidazolecarboxamide + L-Glutamine <=> D-erythro-1-(Imidazol-4-yl)glycerol 3-phosphate + 1-(5'-Phosphoribosyl)-5-amino-4-imidazolecarboxamide + L-Glutamate (R04558, EC 4.3.2.10). Catalysed by imidazole glycerol-phosphate synthase subunit HisF: hisF (NP075_10455); imidazole glycerol-phosphate synthase subunit HisH: hisH (NP075_08255).
6. D-erythro-1-(Imidazol-4-yl)glycerol 3-phosphate => 3-(Imidazol-4-yl)-2-oxopropyl phosphate. D-erythro-1-(Imidazol-4-yl)glycerol 3-phosphate <=> 3-(Imidazol-4-yl)-2-oxopropyl phosphate + H2O (R03457, EC 4.2.1.19). Catalysed by imidazoleglycerol-phosphate dehydratase: hisB (NP075_08245).
7. 3-(Imidazol-4-yl)-2-oxopropyl phosphate => L-Histidinol phosphate. L-Histidinol phosphate + 2-Oxoglutarate <=> 3-(Imidazol-4-yl)-2-oxopropyl phosphate + L-Glutamate (R03243, EC 2.6.1.9). Catalysed by histidinol-phosphate aminotransferase: NP075_08240, hisC (NP075_17820).
8. L-Histidinol phosphate => L-Histidinol. L-Histidinol phosphate + H2O <=> L-Histidinol + Orthophosphate (R03013, EC 3.1.3.15). Catalysed by histidinol-phosphatase: hisN (NP075_06110).
9. L-Histidinol => L-Histidinal. L-Histidinol + NAD+ <=> L-Histidinal + NADH + H+ (R03012, EC 1.1.1.23). Catalysed by histidinol dehydrogenase: hisD (NP075_08230).
10. L-Histidinal => L-Histidine. L-Histidinal + H2O + NAD+ <=> L-Histidine + NADH + H+ (R01163, EC 1.1.1.23). Catalysed by histidinol dehydrogenase: hisD.

[Glycolysis, core module involving three-carbon compounds (module M00002, complete in this genome)]
1. Glycerone phosphate <=> D-Glyceraldehyde 3-phosphate. D-Glyceraldehyde 3-phosphate <=> Glycerone phosphate (R01015, EC 5.3.1.1). Catalysed by triosephosphate isomerase (TIM): tpiA (NP075_10160).
2. D-Glyceraldehyde 3-phosphate <=> 3-Phospho-D-glyceroyl phosphate. D-Glyceraldehyde 3-phosphate + Orthophosphate + NAD+ <=> 3-Phospho-D-glyceroyl phosphate + NADH + H+ (R01061, EC 1.2.1.12). Catalysed by glyceraldehyde 3-phosphate dehydrogenase (phosphorylating): gap (NP075_10170).
3. 3-Phospho-D-glyceroyl phosphate <=> 3-Phospho-D-glycerate. ATP + 3-Phospho-D-glycerate <=> ADP + 3-Phospho-D-glyceroyl phosphate (R01512, EC 2.7.2.3). Catalysed by phosphoglycerate kinase: NP075_10165.
4. 3-Phospho-D-glycerate <=> 2-Phospho-D-glycerate. 2-Phospho-D-glycerate <=> 3-Phospho-D-glycerate (R01518, EC 5.4.2.11). Catalysed by 2,3-bisphosphoglycerate-dependent phosphoglycerate mutase: NP075_03315.
5. 2-Phospho-D-glycerate <=> Phosphoenolpyruvate. 2-Phospho-D-glycerate <=> Phosphoenolpyruvate + H2O (R00658, EC 4.2.1.11). Catalysed by enolase 1/2/3: eno (NP075_04690).
6. Phosphoenolpyruvate => Pyruvate. ATP + Pyruvate <=> ADP + Phosphoenolpyruvate (R00200, EC 2.7.1.40). Catalysed by pyruvate kinase: pyk (NP075_10370).

[Ornithine biosynthesis, glutamate => ornithine (module M00028, complete in this genome)]
1. L-Glutamate => N-Acetyl-L-glutamate. Acetyl-CoA + L-Glutamate <=> CoA + N-Acetyl-L-glutamate (R00259, EC 2.3.1.1). Catalysed by amino-acid N-acetyltransferase: NP075_02885; glutamate N-acetyltransferase / amino-acid N-acetyltransferase: argJ (NP075_08385).
2. N-Acetyl-L-glutamate => N-Acetyl-L-glutamate 5-phosphate. ATP + N-Acetyl-L-glutamate <=> ADP + N-Acetyl-L-glutamate 5-phosphate (R02649, EC 2.7.2.8). Catalysed by acetylglutamate kinase: argB (NP075_08390).
3. N-Acetyl-L-glutamate 5-phosphate => N-Acetyl-L-glutamate 5-semialdehyde. N-Acetyl-L-glutamate 5-semialdehyde + Orthophosphate + NADP+ <=> N-Acetyl-L-glutamate 5-phosphate + NADPH + H+ (R03443, EC 1.2.1.38). Catalysed by N-acetyl-gamma-glutamyl-phosphate reductase: argC (NP075_08380).
4. N-Acetyl-L-glutamate 5-semialdehyde => N-Acetylornithine. N-Acetylornithine + 2-Oxoglutarate <=> N-Acetyl-L-glutamate 5-semialdehyde + L-Glutamate (R02283, EC 2.6.1.11). Catalysed by acetylornithine/N-succinyldiaminopimelate aminotransferase: NP075_08395.
5. N-Acetylornithine => L-Ornithine. N-Acetylornithine + L-Glutamate <=> L-Ornithine + N-Acetyl-L-glutamate (R02282, EC 2.3.1.35). Catalysed by glutamate N-acetyltransferase / amino-acid N-acetyltransferase: argJ.

[Pentose phosphate pathway, non-oxidative phase, fructose-6P => ribose-5P (module M00007, complete in this genome)]
1. D-Fructose 6-phosphate + D-Glyceraldehyde 3-phosphate <=> D-Erythrose 4-phosphate + D-Xylulose 5-phosphate (R01067, EC 2.2.1.1). Catalysed by transketolase: NP075_04505, NP075_04510, tkt (NP075_10120).
2. D-Erythrose 4-phosphate + D-Fructose 6-phosphate <=> Sedoheptulose 7-phosphate + D-Glyceraldehyde 3-phosphate. Sedoheptulose 7-phosphate + D-Glyceraldehyde 3-phosphate <=> D-Erythrose 4-phosphate + D-Fructose 6-phosphate (R08575, EC 2.2.1.2). Catalysed by transaldolase: tal (NP075_10125).
3. Sedoheptulose 7-phosphate + D-Glyceraldehyde 3-phosphate <=> D-Ribose 5-phosphate + D-Xylulose 5-phosphate (R01641, EC 2.2.1.1). Catalysed by transketolase: NP075_04505, NP075_04510, tkt.
4. D-Xylulose 5-phosphate <=> D-Ribulose 5-phosphate. D-Ribulose 5-phosphate <=> D-Xylulose 5-phosphate (R01529, EC 5.1.3.1). Catalysed by ribulose-phosphate 3-epimerase: rpe (NP075_09695).
5. D-Ribulose 5-phosphate <=> D-Ribose 5-phosphate. D-Ribose 5-phosphate <=> D-Ribulose 5-phosphate (R01056, EC 5.3.1.6). Catalysed by ribose 5-phosphate isomerase B: NP075_00890, NP075_06935.

[Serine biosynthesis, glycerate-3P => serine (module M00020, complete in this genome)]
1. 3-Phospho-D-glycerate <=> 3-Phosphonooxypyruvate. 3-Phospho-D-glycerate + NAD+ <=> 3-Phosphonooxypyruvate + NADH + H+ (R01513, EC 1.1.1.95). Catalysed by D-3-phosphoglycerate dehydrogenase / 2-oxoglutarate reductase: serA (NP075_08025), NP075_15620.
2. 3-Phosphonooxypyruvate <=> O-Phospho-L-serine. O-Phospho-L-serine + 2-Oxoglutarate <=> 3-Phosphonooxypyruvate + L-Glutamate (R04173, EC 2.6.1.52). Catalysed by phosphoserine aminotransferase: serC (NP075_04020).
3. O-Phospho-L-serine => L-Serine. O-Phospho-L-serine + H2O <=> L-Serine + Orthophosphate (R00582, EC 3.1.3.3). Catalysed by phosphoserine phosphatase: serB (NP075_08625).

[Citrate cycle, first carbon oxidation, oxaloacetate => 2-oxoglutarate (module M00010, complete in this genome)]
1. Oxaloacetate + Acetyl-CoA => Citrate. Citrate + CoA <=> Acetyl-CoA + H2O + Oxaloacetate (R00351, EC 2.3.3.1). Catalysed by citrate synthase: NP075_05090.
2. Citrate => Isocitrate. Citrate <=> cis-Aconitate + H2O (R01325, EC 4.2.1.3). Catalysed by aconitate hydratase: NP075_08865. Then: Isocitrate <=> cis-Aconitate + H2O (R01900, EC 4.2.1.3). Catalysed by aconitate hydratase: NP075_08865. Alternatively: Citrate <=> Isocitrate (R01324, EC 4.2.1.3). Catalysed by aconitate hydratase: NP075_08865.
3. Isocitrate => 2-Oxoglutarate. Isocitrate + NADP+ <=> Oxalosuccinate + NADPH + H+ (R01899, EC 1.1.1.42). Catalysed by isocitrate dehydrogenase: NP075_13165. Then: Oxalosuccinate <=> 2-Oxoglutarate + CO2 (R00268, EC 1.1.1.42). Catalysed by isocitrate dehydrogenase: NP075_13165. Alternatively: Isocitrate + NADP+ <=> 2-Oxoglutarate + CO2 + NADPH + H+ (R00267, EC 1.1.1.42). Catalysed by isocitrate dehydrogenase: NP075_13165.

[Proline biosynthesis, glutamate => proline (module M00015, complete in this genome)]
1. L-Glutamate => L-Glutamyl 5-phosphate. ATP + L-Glutamate <=> ADP + L-Glutamyl 5-phosphate (R00239, EC 2.7.2.11). Catalysed by glutamate 5-kinase: proB (NP075_11905).
2. L-Glutamyl 5-phosphate => L-Glutamate 5-semialdehyde. L-Glutamate 5-semialdehyde + Orthophosphate + NADP+ <=> L-Glutamyl 5-phosphate + NADPH + H+ (R03313, EC 1.2.1.41). Catalysed by glutamate-5-semialdehyde dehydrogenase: NP075_11900.
3. L-Glutamate 5-semialdehyde => (S)-1-Pyrroline-5-carboxylate. L-Glutamate 5-semialdehyde <=> (S)-1-Pyrroline-5-carboxylate + H2O (R03314). Non-enzymatic.
4. (S)-1-Pyrroline-5-carboxylate => L-Proline. L-Proline + NADP+ <=> (S)-1-Pyrroline-5-carboxylate + NADPH + H+ (R01251, EC 1.5.1.2). Catalysed by pyrroline-5-carboxylate reductase: proC (NP075_14335).

[Arginine biosynthesis, ornithine => arginine (module M00844, complete in this genome)]
1. Carbamoyl phosphate + L-Ornithine => L-Citrulline. Carbamoyl phosphate + L-Ornithine <=> Orthophosphate + L-Citrulline (R01398, EC 2.1.3.3). Catalysed by ornithine carbamoyltransferase: argF (NP075_08400).
2. L-Citrulline + L-Aspartate => N-(L-Arginino)succinate. ATP + L-Citrulline + L-Aspartate <=> AMP + Diphosphate + N-(L-Arginino)succinate (R01954, EC 6.3.4.5). Catalysed by argininosuccinate synthase: NP075_08410.
3. N-(L-Arginino)succinate => L-Arginine + Fumarate. N-(L-Arginino)succinate <=> Fumarate + L-Arginine (R01086, EC 4.3.2.1). Catalysed by argininosuccinate lyase: argH (NP075_08415).

[Cysteine biosynthesis, serine => cysteine (module M00021, complete in this genome)]
1. L-Serine => O-Acetyl-L-serine. L-Serine + Acetyl-CoA <=> O-Acetyl-L-serine + CoA (R00586, EC 2.3.1.30). Catalysed by serine O-acetyltransferase: cysE (NP075_07010).
2. O-Acetyl-L-serine + Hydrogen sulfide => L-Cysteine. O-Acetyl-L-serine + Hydrogen sulfide <=> L-Cysteine + Acetate (R00897, EC 2.5.1.47). Catalysed by cysteine synthase: cysK (NP075_07015).

[Shikimate pathway, phosphoenolpyruvate + erythrose-4P => chorismate (module M00022, partly present)]
1. Phosphoenolpyruvate + D-Erythrose 4-phosphate => 2-Dehydro-3-deoxy-D-arabino-heptonate 7-phosphate. Phosphoenolpyruvate + D-Erythrose 4-phosphate + H2O <=> 2-Dehydro-3-deoxy-D-arabino-heptonate 7-phosphate + Orthophosphate (R01826, EC 2.5.1.54). Catalysed by 3-deoxy-7-phosphoheptulonate synthase: NP075_10890.
2. 2-Dehydro-3-deoxy-D-arabino-heptonate 7-phosphate => 3-Dehydroquinate. 2-Dehydro-3-deoxy-D-arabino-heptonate 7-phosphate <=> 3-Dehydroquinate + Orthophosphate (R03083, EC 4.2.3.4). Catalysed by 3-dehydroquinate synthase: aroB (NP075_09580).
3. 3-Dehydroquinate => 3-Dehydroshikimate. 3-Dehydroquinate <=> 3-Dehydroshikimate + H2O (R03084, EC 4.2.1.10). Catalysed by 3-dehydroquinate dehydratase I: aroD (NP075_18060).
4. 3-Dehydroshikimate => Shikimate. Reaction R02413. No gene is listed for this step.
5. Shikimate => Shikimate 3-phosphate. ATP + Shikimate <=> ADP + Shikimate 3-phosphate (R02412, EC 2.7.1.71). Catalysed by shikimate kinase: NP075_09575.
6. Shikimate 3-phosphate => 5-O-(1-Carboxyvinyl)-3-phosphoshikimate. Phosphoenolpyruvate + Shikimate 3-phosphate <=> Orthophosphate + 5-O-(1-Carboxyvinyl)-3-phosphoshikimate (R03460, EC 2.5.1.19). Catalysed by 3-phosphoshikimate 1-carboxyvinyltransferase: aroA (NP075_06120).
7. 5-O-(1-Carboxyvinyl)-3-phosphoshikimate => Chorismate. 5-O-(1-Carboxyvinyl)-3-phosphoshikimate <=> Chorismate + Orthophosphate (R01714, EC 4.2.3.5). Catalysed by chorismate synthase: aroC (NP075_09565).

[Tryptophan biosynthesis, chorismate => tryptophan (module M00023, partly present)]
1. Chorismate => Anthranilate. Chorismate + Ammonia <=> Anthranilate + Pyruvate + H2O (R00985, EC 4.1.3.27). Catalysed by anthranilate synthase component I: NP075_10430. Alternatively: Chorismate + L-Glutamine <=> Anthranilate + Pyruvate + L-Glutamate (R00986, EC 4.1.3.27). Catalysed by anthranilate synthase component I: NP075_10430.
2. Anthranilate => N-(5-Phospho-D-ribosyl)anthranilate. N-(5-Phospho-D-ribosyl)anthranilate + Diphosphate <=> Anthranilate + 5-Phospho-alpha-D-ribose 1-diphosphate (R01073, EC 2.4.2.18). Catalysed by anthranilate phosphoribosyltransferase: trpD (NP075_10935).
3. N-(5-Phospho-D-ribosyl)anthranilate <=> 1-(2-Carboxyphenylamino)-1-deoxy-D-ribulose 5-phosphate (R03509, EC 5.3.1.24). Catalysed by phosphoribosyl isomerase A: priA.
4. 1-(2-Carboxyphenylamino)-1-deoxy-D-ribulose 5-phosphate => Indoleglycerol phosphate. 1-(2-Carboxyphenylamino)-1-deoxy-D-ribulose 5-phosphate <=> Indoleglycerol phosphate + CO2 + H2O (R03508, EC 4.1.1.48). Catalysed by indole-3-glycerol phosphate synthase: trpC (NP075_10400).
5. Indoleglycerol phosphate => L-Tryptophan. L-Serine + Indoleglycerol phosphate <=> L-Tryptophan + D-Glyceraldehyde 3-phosphate + H2O (R02722, EC 4.2.1.20). Catalysed by tryptophan synthase alpha chain: trpA (NP075_10390); tryptophan synthase beta chain: trpB (NP075_10395); tryptophan synthase beta chain: NP075_08345.

[Phenylalanine biosynthesis, chorismate => phenylpyruvate => phenylalanine (module M00024, partly present)]
1. Chorismate <=> Prephenate (R01715, EC 5.4.99.5). Catalysed by chorismate mutase: NP075_07140.
2. Prephenate => Phenylpyruvate. Prephenate <=> Phenylpyruvate + H2O + CO2 (R01373, EC 4.2.1.51). Catalysed by prephenate dehydratase: pheA (NP075_16965).
3. Phenylpyruvate => L-Phenylalanine. L-Phenylalanine + 2-Oxoglutarate <=> Phenylpyruvate + L-Glutamate (R00694, EC 2.6.1.1, 2.6.1.9). Catalysed by aspartate aminotransferase: NP075_13940; histidinol-phosphate aminotransferase: NP075_08240, hisC.

[Tyrosine biosynthesis, chorismate => HPP => tyrosine (module M00025, partly present)]
1. Chorismate => Prephenate. Reaction R01715 (NP075_07140), as in step 1 of module M00024.
2. Prephenate => 3-(4-Hydroxyphenyl)pyruvate. Prephenate + NAD+ <=> 3-(4-Hydroxyphenyl)pyruvate + CO2 + NADH + H+ (R01728, EC 1.3.1.12). Catalysed by prephenate dehydrogenase: NP075_10085.
3. 3-(4-Hydroxyphenyl)pyruvate => L-Tyrosine. L-Tyrosine + 2-Oxoglutarate <=> 3-(4-Hydroxyphenyl)pyruvate + L-Glutamate (R00734, EC 2.6.1.1, 2.6.1.9). Catalysed by aspartate aminotransferase: NP075_13940; histidinol-phosphate aminotransferase: NP075_08240, hisC.

[Isoleucine biosynthesis, pyruvate => 2-oxobutanoate (module M00535, partly present)]
1. Pyruvate => (R)-2-Methylmalate. Reaction R07399. No gene is listed for this step.
2. (R)-2-Methylmalate => 2-Methylmaleate. (R)-2-Methylmalate <=> 2-Methylmaleate + H2O (R03896, EC 4.2.1.35). Catalysed by 3-isopropylmalate/(R)-2-methylmalate dehydratase large subunit: leuC (NP075_12080); 3-isopropylmalate/(R)-2-methylmalate dehydratase small subunit: leuD (NP075_12075).
3. 2-Methylmaleate => D-erythro-3-Methylmalate. 2-Methylmaleate + H2O <=> D-erythro-3-Methylmalate (R03898, EC 4.2.1.35). Catalysed by 3-isopropylmalate/(R)-2-methylmalate dehydratase large subunit: leuC; 3-isopropylmalate/(R)-2-methylmalate dehydratase small subunit: leuD.
4. D-erythro-3-Methylmalate => 2-Oxobutanoate. 2-Oxobutanoate + CO2 + NADH + H+ <=> D-erythro-3-Methylmalate + NAD+ (R00994, EC 1.1.1.85). Catalysed by 3-isopropylmalate dehydrogenase: NP075_05905.

[Cysteine biosynthesis, methionine => cysteine (module M00609, partly present)]
1. L-Methionine => S-Adenosyl-L-methionine. Orthophosphate + Diphosphate + S-Adenosyl-L-methionine <=> ATP + L-Methionine + H2O (R00177, EC 2.5.1.6). Catalysed by S-adenosylmethionine synthetase: metK (NP075_09675).
2. S-Adenosyl-L-methionine => S-Adenosyl-L-homocysteine. Reaction R10404. No gene is listed for this step.
3. S-Adenosyl-L-homocysteine => S-Ribosyl-L-homocysteine. S-Adenosyl-L-homocysteine + H2O <=> S-Ribosyl-L-homocysteine + Adenine (R00194, EC 3.2.2.9). Catalysed by adenosylhomocysteine nucleosidase: mtnN (NP075_06555).
4. S-Ribosyl-L-homocysteine => L-Homocysteine. S-Ribosyl-L-homocysteine <=> (S)-4,5-Dihydroxypentane-2,3-dione + L-Homocysteine (R01291, EC 4.4.1.21). Catalysed by S-ribosylhomocysteine lyase: NP075_06560.
5. L-Homocysteine => L-Cystathionine. Reaction R10305. No gene is listed for this step.
6. L-Cystathionine => L-Cysteine. Reaction R01001. No gene is listed for this step.

[Formaldehyde assimilation, ribulose monophosphate pathway (module M00345, partly present)]
1. D-Ribulose 5-phosphate + Formaldehyde <=> D-arabino-Hex-3-ulose 6-phosphate. Reaction R05338. No gene is listed for this step.
2. D-arabino-Hex-3-ulose 6-phosphate <=> D-Fructose 6-phosphate. Reaction R05339. No gene is listed for this step.
3. D-Fructose 6-phosphate <=> D-Fructose 1,6-bisphosphate. ATP + D-Fructose 6-phosphate <=> ADP + D-Fructose 1,6-bisphosphate (R00756, EC 2.7.1.11). Catalysed by ATP-dependent phosphofructokinase / diphosphate-dependent phosphofructokinase: NP075_10260, NP075_18135.
4. D-Fructose 1,6-bisphosphate <=> D-Glyceraldehyde 3-phosphate. D-Fructose 1,6-bisphosphate <=> Glycerone phosphate + D-Glyceraldehyde 3-phosphate (R01068, EC 4.1.2.13). Catalysed by fructose-bisphosphate aldolase, class II: fbaA (NP075_15560).

[Further reactions]
- L-Threonine => 2-Oxobutanoate. L-Threonine <=> 2-Oxobutanoate + Ammonia (R00996, EC 4.3.1.19). Catalysed by threonine dehydratase: ilvA (NP075_04860).
- L-Arginine => L-Ornithine + Urea. L-Arginine + H2O <=> L-Ornithine + Urea (R00551, EC 3.5.3.1). Catalysed by arginase: NP075_00200.
- O-Phospho-L-homoserine => L-Threonine. O-Phospho-L-homoserine + H2O <=> L-Threonine + Orthophosphate (R01466, EC 4.2.3.1). Catalysed by threonine synthase: thrC (NP075_05410).
- L-Arogenate => L-Phenylalanine. L-Arogenate <=> L-Phenylalanine + H2O + CO2 (R00691, EC 4.2.1.51). Catalysed by prephenate dehydratase: pheA.
- L-Serine + L-Homocysteine => L-Cystathionine. L-Serine + L-Homocysteine <=> L-Cystathionine + H2O (R01290, EC 4.2.1.22). Catalysed by cystathionine beta-synthase: NP075_04770.
- D-Ribose 5-phosphate => 5-Phospho-alpha-D-ribose 1-diphosphate. ATP + D-Ribose 5-phosphate <=> AMP + 5-Phospho-alpha-D-ribose 1-diphosphate (R01049, EC 2.7.6.1). Catalysed by ribose-phosphate pyrophosphokinase: NP075_04525.
- 3-Methyl-2-oxobutanoic acid => alpha-Isopropylmalate. alpha-Isopropylmalate + CoA <=> Acetyl-CoA + 3-Methyl-2-oxobutanoic acid + H2O (R01213, EC 2.3.3.13). Catalysed by 2-isopropylmalate synthase: cimA (NP075_05920), leuA (NP075_11525).
- alpha-Isopropylmalate => (2R,3S)-3-Isopropylmalate. (2R,3S)-3-Isopropylmalate <=> alpha-Isopropylmalate (R10170, EC 4.2.1.33). Catalysed by 3-isopropylmalate/(R)-2-methylmalate dehydratase large subunit: leuC; 3-isopropylmalate/(R)-2-methylmalate dehydratase small subunit: leuD.
- (2R,3S)-3-Isopropylmalate => 4-Methyl-2-oxopentanoate. (2R,3S)-3-Isopropylmalate + NAD+ <=> 4-Methyl-2-oxopentanoate + CO2 + NADH + H+ (R10052, EC 1.1.1.85). Catalysed by 3-isopropylmalate dehydrogenase: NP075_05905.
- L-Aspartate <=> Oxaloacetate. L-Aspartate + 2-Oxoglutarate <=> Oxaloacetate + L-Glutamate (R00355, EC 2.6.1.1). Catalysed by aspartate aminotransferase: NP075_13940.
- L-Glutamate => L-Glutamine. ATP + L-Glutamate + Ammonia <=> ADP + Orthophosphate + L-Glutamine (R00253, EC 6.3.1.2). Catalysed by glutamine synthetase: glnA (NP075_11130), glnA (NP075_11160).
- L-Glutamine => L-Glutamate. 2 L-Glutamate + NADP+ <=> L-Glutamine + 2-Oxoglutarate + NADPH + H+ (R00114, EC 1.4.1.13). Catalysed by glutamate synthase (NADPH) large chain: gltB (NP075_10380); glutamate synthase (NADPH) small chain: NP075_10375.
- L-Threonine <=> Glycine. L-Threonine <=> Glycine + Acetaldehyde (R00751, EC 4.1.2.48). Catalysed by threonine aldolase: NP075_09895.
- Glycine <=> L-Serine. 5,10-Methylenetetrahydrofolate + Glycine + H2O <=> Tetrahydrofolate + L-Serine (R00945, EC 2.1.2.1). Catalysed by glycine hydroxymethyltransferase: NP075_13055.
- L-Serine => Pyruvate. L-Serine <=> Pyruvate + Ammonia (R00220, EC 4.3.1.19). Catalysed by threonine dehydratase: ilvA.
- 2-Oxoglutarate <=> L-Glutamate. L-Alanine + 2-Oxoglutarate <=> Pyruvate + L-Glutamate (R00258, EC 2.6.1.2). Catalysed by alanine-synthesizing transaminase: NP075_03765.
- (S)-1-Pyrroline-5-carboxylate => L-Proline. L-Proline + NAD+ <=> (S)-1-Pyrroline-5-carboxylate + NADH + H+ (R01248, EC 1.5.1.2). Catalysed by pyrroline-5-carboxylate reductase: proC.
- O-Phospho-L-serine => L-Cysteine. O-Phospho-L-serine + Hydrogen sulfide <=> L-Cysteine + Orthophosphate (R07274, EC 2.5.1.47). Catalysed by cysteine synthase: cysK.
- L-Histidinol => L-Histidine. L-Histidinol + 2 NAD+ + H2O <=> L-Histidine + 2 NADH + 2 H+ (R01158, EC 1.1.1.23). Catalysed by histidinol dehydrogenase: hisD.
- L-Leucine <=> 4-Methyl-2-oxopentanoate. L-Leucine + 2-Oxoglutarate <=> 4-Methyl-2-oxopentanoate + L-Glutamate (R01090, EC 2.6.1.42). Catalysed by branched-chain amino acid aminotransferase: NP075_05910, NP075_09300.

[Modules complete in this genome]
- Valine/isoleucine biosynthesis, pyruvate => valine / 2-oxobutanoate => isoleucine (M00019)
- Serine biosynthesis, glycerate-3P => serine (M00020)
- Cysteine biosynthesis, serine => cysteine (M00021)
- Histidine biosynthesis, PRPP => histidine (M00026)
- Ornithine biosynthesis, glutamate => ornithine (M00028)
- Citrate cycle, first carbon oxidation, oxaloacetate => 2-oxoglutarate (M00010)
- Glycolysis, core module involving three-carbon compounds (M00002)
- PRPP biosynthesis, ribose-5P => PRPP (M00005)
- Pentose phosphate pathway, non-oxidative phase, fructose-6P => ribose-5P (M00007)
- Proline biosynthesis, glutamate => proline (M00015)
- Lysine biosynthesis, succinyl-DAP pathway, aspartate => lysine (M00016)
- Methionine biosynthesis, aspartate => homoserine => methionine (M00017)
- Threonine biosynthesis, aspartate => homoserine => threonine (M00018)
- Isoleucine biosynthesis, threonine => 2-oxobutanoate => isoleucine (M00570)
- Leucine biosynthesis, 2-oxoisovalerate => 2-oxoisocaproate (M00432)
- Arginine biosynthesis, ornithine => arginine (M00844)
